GCA_900475675.1 (dienerlab/2026_strain_course): 1,4-dimethylbenzene degradation to 4-methylbenzoate
Organism: an organism or community that the file does not name
9 reactions and 3 genes.

1. 4-hydroxybenzaldehyde:NAD+ oxidoreductase, EC 1.2.1.28
   H2O + NAD + p-Hydroxybenzaldehyde <=> 2 H+ + NADH + 4-Hydroxybenzoate  (cytosol)
   Genes: LS483403_1_545

2. Benzaldehyde:NAD+ oxidoreductase, EC 1.2.1.28
   H2O + NAD + Benzaldehyde <=> 2 H+ + NADH + Benzoate  (cytosol)
   Genes: LS483403_1_545

3. Phenylethylalcohol:NAD+ oxidoreductase, EC 1.1.1.1
   NAD + 2-phenylethanol <=> H+ + NADH + alpha-Tolualdehyde  (cytosol)
   Genes: LS483403_1_1161 or LS483403_1_204

4. 4-Hydroxyphenylethanol:NAD+ oxidoreductase, EC 1.1.1.1
   NAD + Tyrosol <=> H+ + NADH + 4-Hydroxyphenylacetaldehyde  (cytosol)
   Genes: LS483403_1_1161 or LS483403_1_204

5. p-Methylbenzaldehyde:NADP+ oxidoreductase, EC 1.2.1.28
   H2O + NADP + p-Tolualdehyde <=> 2 H+ + NADPH + Toluate  (cytosol)

6. Benzaldehyde dehydrogenase, EC 1.2.1.28
   H2O + NAD + p-Tolualdehyde <=> 2 H+ + NADH + Toluate  (cytosol)

7. rxn03934, EC 1.2.1.28
   H2O + NADP + o-Tolualdehyde <=> 2 H+ + NADPH + o-Toluate  (cytosol)

8. rxn03935, EC 1.2.1.28
   H2O + NADP + m-Tolualdehyde <=> 2 H+ + NADPH + m-toluate  (cytosol)

9. 3-hydroxybenzaldehyde:NAD+ oxidoreductase, EC 1.2.1.28
   H2O + NAD + 3-Hydroxybenzaldehyde <=> 2 H+ + NADH + 3-Hydroxybenzoate  (cytosol)
   Genes: LS483403_1_545

Genes: LS483403_1_545, LS483403_1_1161, LS483403_1_204